Cardiolipin Biosynthesis CL(i-12:0/17:0/i-18:0/24:0) (SMP0302791)

Organism: Mus musculus
Category: Metabolite Pathway / Metabolic

Description:
Cardiolipin (CL) is an important component of the inner mitochondrial membrane where it constitutes about 20% of the total lipid composition. It is essential for the optimal function of numerous enzymes that are involved in mitochondrial energy metabolism (Wikipedia). Cardiolipin biosynthesis occurs mainly in the mitochondria, but there also exists an alternative synthesis route for CDP-diacylglycerol that takes place in the endoplasmic reticulum. This second route may supplement this pathway. All membrane-localized enzymes are coloured dark green in the image. First, dihydroxyacetone phosphate (or glycerone phosphate) from glycolysis is used by the cytosolic enzyme glycerol-3-phosphate dehydrogenase [NAD(+)] to synthesize sn-glycerol 3-phosphate. Second, the mitochondrial outer membrane enzyme glycerol-3-phosphate acyltransferase esterifies an acyl-group to the sn-1 position of sn-glycerol 3-phosphate to form 1-acyl-sn-glycerol 3-phosphate (lysophosphatidic acid or LPA). Third, the enzyme 1-acyl-sn-glycerol-3-phosphate acyltransferase converts LPA into phosphatidic acid (PA or 1,2-diacyl-sn-glycerol 3-phosphate) by esterifying an acyl-group to the sn-2 position of the glycerol backbone. PA is then transferred to the inner mitochondrial membrane to continue cardiolipin synthesis. Fourth, magnesium-dependent phosphatidate cytidylyltransferase catalyzes the conversion of PA into CDP-diacylglycerol. Fifth, CDP-diacylglycerol--glycerol-3-phosphate 3-phosphatidyltransferase synthesizes phosphatidylglycerophosphate (PGP). Sixth, phosphatidylglycerophosphatase and protein-tyrosine phosphatase dephosphorylates PGP to form phosphatidylglycerol (PG). Last, cardiolipin synthase catalyzes the synthesis of cardiolipin by transferring a phosphatidyl group from a second CDP-diacylglycerol to PG. It requires a divalent metal cation cofactor.

References:
PMID 3027100, PMID 3755721, PMID 3015943, PMID 1721057, PMID 16682971, PMID 16141072